AGORA2 Helicobacter pylori B128: Valine, leucine, and isoleucine metabolism
Organism: Helicobacter pylori B128
14 reactions and 6 genes.
Reactions are grouped by the subsystem they have in other AGORA2 strains.

1. (S)-2-Aceto-2-hydroxybutanoate isomerase, EC 1.1.1.86, 5.4.99.3
   (S)-2-Aceto-2-hydroxybutanoate <-> (R)-3-Hydroxy-3-methyl-2-oxopentanoate  (cytoplasm)
   Genes: HPB128_21g115

2. (R)-2,3-Dihydroxy-3-methylpentanoate:NADP+ oxidoreductase, EC 1.1.1.86
   (R)-2,3-Dihydroxy-3-methylpentanoate + NADP+ <-> (R)-3-Hydroxy-3-methyl-2-oxopentanoate + H+ + NADPH  (cytoplasm)
   Genes: HPB128_21g115

3. Isoleucine Transaminase, EC 2.6.1.42
   2-Oxoglutarate + L-isoleucine <-> 3-methyl-2-oxopentanoate + L-glutamate  (cytoplasm)
   Genes: 544406.3.400_18.peg or 544406.3.401_18.peg

4. 2-oxoisovalerate dehydrogenase (acylating; 3-methyl-2-oxopentanoate), EC 1.2.1.25
   3-methyl-2-oxopentanoate + CoA + NAD+ -> 2-methylbutanoyl-CoA(4-) + CO2 + NADH  (cytoplasm)

5. Leucine Transaminase, EC 2.6.1.42, 2.6.1.6, 2.6.1.67
   2-Oxoglutarate + L-leucine <-> 4-methyl-2-oxopentanoate + L-glutamate  (cytoplasm)
   Genes: 544406.3.400_18.peg or 544406.3.401_18.peg

6. 2-oxoisovalerate dehydrogenase (acylating; 4-methyl-2-oxopentaoate), EC 1.2.1.25
   4-methyl-2-oxopentanoate + CoA + NAD+ <-> CO2 + Isovaleryl-CoA + NADH  (cytoplasm)

7. Valine Transaminase, EC 2.6.1.42, 2.6.1.6
   2-Oxoglutarate + L-valine <-> 3-methyl-2-oxobutanoate + L-glutamate  (cytoplasm)
   Genes: 544406.3.400_18.peg or 544406.3.401_18.peg

8. ketol-acid reductoisomerase (2,3-dihydroxy-3-methylbutanoate), EC 1.1.1.86
   (R)-2,3-Dihydroxy-3-methylbutanoate + NADP+ <-> (S)-2-Acetolactate + H+ + NADPH  (cytoplasm)
   Genes: 544406.3.119.peg

9. (S)-2-Acetolactate isomerase, EC 5.4.99.3, 1.1.1.86
   (S)-2-Acetolactate <-> 2-Oxo-3-hydroxyisovalerate  (cytoplasm)
   Genes: 544406.3.119.peg

10. ketol-acid reductoisomerase (2,3-dihydroxy-3-methylbutanoate), EC 1.1.1.86
   (R)-2,3-Dihydroxy-3-methylbutanoate + NADP+ <-> 2-Oxo-3-hydroxyisovalerate + H+ + NADPH  (cytoplasm)
   Genes: 544406.3.119.peg

11. ketol-acid reductoisomerase (2-Acetolactate), EC 1.1.1.86
   (S)-2-Aceto-2-hydroxybutanoate + H+ + NADPH <-> (R)-2,3-Dihydroxy-3-methylpentanoate + NADP+  (cytoplasm)
   Genes: 544406.3.119.peg

12. L-leucine:NAD+ oxidoreductase(deaminating) irreversible
   H2O + L-leucine + NAD+ -> 4-methyl-2-oxopentanoate + H+ + NADH + Ammonium  (cytoplasm)

13. 2-Methylacetyl-CoA thiolase, EC 2.3.1.16
   2-methylacetoacetyl-CoA(4-) + CoA -> Acetyl-CoA + Propanoyl-CoA  (cytoplasm)
   Genes: HPB128_201g2

14. 3-oxoacid CoA-transferase (Succinyl-CoA: acetoacetate), EC 2.8.3.5
   Acetoacetate + Succinyl-CoA <-> Acetoacetyl-CoA + Succinate  (cytoplasm)
   Genes: HPB128_201g5